Glycerophospholipid Metabolism in an organism or community that the file does not name (part 2 of 2)
Subsystem of target_model_Cluster36_t1pks_otherks (kaist-sbml/gem), a genome-scale metabolic model of an organism or community that the file does not name. It holds 194 reactions and 17 genes.

99. Triacylglycerol synthase (iso-C14:0)
   Isomyristoyl-ACP (iso-C14:0ACP) + 1,2-Diacyl-sn-glycerol (diisotetradecanoyl, iso-C14:0) → Triacylglycerol (triisotetradecanoyl, iso-C14:0) + acyl carrier protein  (cytoplasm)

100. acylphosphatase (iso-C14:0)
   H2O + Isotetradecanoyl-phosphate (iso-C14:0) → Isotetradecanoate (iso-C14:0) + Phosphate + 2 H+  (cytoplasm)
   Genes: SAP1_RS13885

101. acyl-(acyl carrier protein):phosphate acyltransferase (iso-C15:0)
   H+ + Isopentadecanoyl-ACP (iso-C15:0ACP) + Phosphate → Isopentadecanoyl-phosphate (iso-C15:0) + acyl carrier protein  (cytoplasm)

102. acyl-phosphate:glycerol-3-phosphate acyltransferase (iso-C15:0)
   Isopentadecanoyl-phosphate (iso-C15:0) + Glycerol 3-phosphate → Phosphate + 1-isopentadecanoyl-sn-glycerol 3-phosphate + H+  (cytoplasm)

103. 1-pentadecanoyl-sn-glycerol 3-phosphate O-acyltransferase (iso-C15:0)
   1-isopentadecanoyl-sn-glycerol 3-phosphate + Isopentadecanoyl-ACP (iso-C15:0ACP) → acyl carrier protein + 1,2-diisopentadecanoyl-sn-glycerol 3-phosphate  (cytoplasm)
   Genes: SAP1_RS37645 or SAP1_RS36620 or SAP1_RS34925 or SAP1_RS31390 or SAP1_RS33630

104. CDP-diacylglycerol synthetase (iso-C15:0)
   CTP + 1,2-diisopentadecanoyl-sn-glycerol 3-phosphate + H+ → Diphosphate + CDP-1,2-diisopentadecanoylglycerol  (cytoplasm)
   Genes: SAP1_RS13700

105. cardiolipin synthase II (iso-C15:0)
   Phosphatidylglycerol (diisopentadecanoyl, iso-C15:0) + CDP-1,2-diisopentadecanoylglycerol → cardiolipin (isotetrapentadecanoyl, iso-C15:0) + CMP + H+  (cytoplasm)
   Genes: SAP1_RS35940

106. Phosphatidylglycerol synthase (iso-C15:0)
   Glycerol 3-phosphate + CDP-1,2-diisopentadecanoylglycerol → Phosphatidylglycerophosphate (diisopentadecanoyl, iso-C15:0) + H+ + CMP  (cytoplasm)
   Genes: SAP1_RS13105

107. Phosphatidylinositol synthase (iso-C15:0)
   CDP-1,2-diisopentadecanoylglycerol + myo-Inositol → phosphatidylinositol (diisopentadecanoyl, iso-C15:0) + H+ + CMP  (cytoplasm)
   Genes: SAP1_RS35175

108. Phosphatidylserine syntase (iso-C15:0)
   CDP-1,2-diisopentadecanoylglycerol + L-Serine → H+ + CMP + phosphatidylserine (diisopentadecanoyl, iso-C15:0)  (cytoplasm)
   Genes: SAP1_RS10135

109. Phosphatidylserine decarboxylase (iso-C15:0)
   phosphatidylserine (diisopentadecanoyl, iso-C15:0) + H+ → CO2 + phosphatidylethanolamine (diisopentadecanoyl, iso-C15:0)  (cytoplasm)
   Genes: SAP1_RS10130

110. Phosphatidate phosphatase (iso-C15:0)
   1,2-diisopentadecanoyl-sn-glycerol 3-phosphate + H2O → Phosphate + 1,2-Diacyl-sn-glycerol (diisopentadecanoyl, iso-C15:0)  (cytoplasm)

111. Triacylglycerol synthase (iso-C15:0)
   1,2-Diacyl-sn-glycerol (diisopentadecanoyl, iso-C15:0) + Isopentadecanoyl-ACP (iso-C15:0ACP) → Triacylglycerol (triisopentadecanoyl, iso-C15:0) + acyl carrier protein  (cytoplasm)

112. acylphosphatase (iso-C15:0)
   H2O + Isopentadecanoyl-phosphate (iso-C15:0) → Phosphate + 2 H+ + Isopentadecanoate (iso-C15:0)  (cytoplasm)
   Genes: SAP1_RS13885

113. acyl-(acyl carrier protein):phosphate acyltransferase (iso-C16:0)
   Phosphate + H+ + Isopalmitoyl-ACP (iso-C16:0ACP) → Isohexadecanoyl-phosphate (n-C16:0) + acyl carrier protein  (cytoplasm)

114. acyl-phosphate:glycerol-3-phosphate acyltransferase (iso-C16:0)
   Glycerol 3-phosphate + Isohexadecanoyl-phosphate (n-C16:0) → Phosphate + H+ + 1-isohexadecanoyl-sn-glycerol 3-phosphate  (cytoplasm)

115. 1-hexadecanoyl-sn-glycerol 3-phosphate O-acyltransferase (iso-C16:0)
   1-isohexadecanoyl-sn-glycerol 3-phosphate + Isopalmitoyl-ACP (iso-C16:0ACP) → 1,2-diisohexadecanoyl-sn-glycerol 3-phosphate + acyl carrier protein  (cytoplasm)
   Genes: SAP1_RS37645 or SAP1_RS36620 or SAP1_RS34925 or SAP1_RS31390 or SAP1_RS33630

116. CDP-diacylglycerol synthetase (iso-C16:0)
   CTP + H+ + 1,2-diisohexadecanoyl-sn-glycerol 3-phosphate → Diphosphate + CDP-1,2-diisohexadecanoylglycerol  (cytoplasm)
   Genes: SAP1_RS13700

117. cardiolipin synthase II (iso-C16:0)
   Phosphatidylglycerol (diisohexadecanoyl, iso-C16:0) + CDP-1,2-diisohexadecanoylglycerol → cardiolipin (isotetrahexadecanoyl, iso-C16:0) + H+ + CMP  (cytoplasm)
   Genes: SAP1_RS35940

118. Phosphatidylglycerol synthase (iso-C16:0)
   Glycerol 3-phosphate + CDP-1,2-diisohexadecanoylglycerol → Phosphatidylglycerophosphate (diisohexadecanoyl, iso-C16:0) + H+ + CMP  (cytoplasm)
   Genes: SAP1_RS13105

119. Phosphatidylinositol synthase (iso-C16:0)
   myo-Inositol + CDP-1,2-diisohexadecanoylglycerol → phosphatidylinositol (diisohexadecanoyl, iso-C16:0) + H+ + CMP  (cytoplasm)
   Genes: SAP1_RS35175

120. Phosphatidylserine syntase (iso-C16:0)
   CDP-1,2-diisohexadecanoylglycerol + L-Serine → phosphatidylserine (diisohexadecanoyl, iso-C16:0) + CMP + H+  (cytoplasm)
   Genes: SAP1_RS10135

121. Phosphatidylserine decarboxylase (iso-C16:0)
   H+ + phosphatidylserine (diisohexadecanoyl, iso-C16:0) → CO2 + phosphatidylethanolamine (diisohexadecanoyl, iso-C16:0)  (cytoplasm)
   Genes: SAP1_RS10130

122. Phosphatidate phosphatase (iso-C16:0)
   1,2-diisohexadecanoyl-sn-glycerol 3-phosphate + H2O → Phosphate + 1,2-Diacyl-sn-glycerol (diisohexadecanoyl, iso-C16:0)  (cytoplasm)

123. Triacylglycerol synthase (iso-C16:0)
   Isopalmitoyl-ACP (iso-C16:0ACP) + 1,2-Diacyl-sn-glycerol (diisohexadecanoyl, iso-C16:0) → Triacylglycerol (triisohexadecanoyl, iso-C16:0) + acyl carrier protein  (cytoplasm)

124. acylphosphatase (iso-C16:0)
   Isohexadecanoyl-phosphate (n-C16:0) + H2O → Isohexadecanoate (n-C16:0) + 2 H+ + Phosphate  (cytoplasm)
   Genes: SAP1_RS13885

125. acyl-(acyl carrier protein):phosphate acyltransferase (iso-C17:0)
   Isoheptadecanoyl-ACP (iso-C17:0ACP) + H+ + Phosphate → Isoheptadecanoyl-phosphate (iso-C17:0) + acyl carrier protein  (cytoplasm)

126. acyl-phosphate:glycerol-3-phosphate acyltransferase (iso-C17:0)
   Glycerol 3-phosphate + Isoheptadecanoyl-phosphate (iso-C17:0) → 1-isoheptadecanoyl-sn-glycerol 3-phosphate + H+ + Phosphate  (cytoplasm)

127. 1-heptadecanoyl-sn-glycerol 3-phosphate O-acyltransferase (iso-C17:0)
   Isoheptadecanoyl-ACP (iso-C17:0ACP) + 1-isoheptadecanoyl-sn-glycerol 3-phosphate → acyl carrier protein + 1,2-diisoheptadecanoyl-sn-glycerol 3-phosphate  (cytoplasm)
   Genes: SAP1_RS37645 or SAP1_RS36620 or SAP1_RS34925 or SAP1_RS31390 or SAP1_RS33630

128. CDP-diacylglycerol synthetase (iso-C17:0)
   CTP + H+ + 1,2-diisoheptadecanoyl-sn-glycerol 3-phosphate → CDP-1,2-diisoheptadecanoylglycerol + Diphosphate  (cytoplasm)
   Genes: SAP1_RS13700

129. cardiolipin synthase II (iso-C17:0)
   CDP-1,2-diisoheptadecanoylglycerol + Phosphatidylglycerol (diisoheptadecanoyl, iso-C17:0) → cardiolipin (isotetraheptadecanoyl, iso-C17:0) + H+ + CMP  (cytoplasm)
   Genes: SAP1_RS35940

130. Phosphatidylglycerol synthase (iso-C17:0)
   CDP-1,2-diisoheptadecanoylglycerol + Glycerol 3-phosphate → Phosphatidylglycerophosphate (diisoheptadecanoyl, iso-C17:0) + H+ + CMP  (cytoplasm)
   Genes: SAP1_RS13105

131. Phosphatidylinositol synthase (iso-C17:0)
   CDP-1,2-diisoheptadecanoylglycerol + myo-Inositol → phosphatidylinositol (diisoheptadecanoyl, iso-C17:0) + CMP + H+  (cytoplasm)
   Genes: SAP1_RS35175

132. Phosphatidylserine syntase (iso-C17:0)
   L-Serine + CDP-1,2-diisoheptadecanoylglycerol → phosphatidylserine (diisoheptadecanoyl, iso-C17:0) + H+ + CMP  (cytoplasm)
   Genes: SAP1_RS10135

133. Phosphatidylserine decarboxylase (iso-C17:0)
   phosphatidylserine (diisoheptadecanoyl, iso-C17:0) + H+ → CO2 + phosphatidylethanolamine (diisoheptadecanoyl, iso-C17:0)  (cytoplasm)
   Genes: SAP1_RS10130

134. Phosphatidate phosphatase (iso-C17:0)
   H2O + 1,2-diisoheptadecanoyl-sn-glycerol 3-phosphate → 1,2-Diacyl-sn-glycerol (diisoheptadecanoyl, iso-C17:0) + Phosphate  (cytoplasm)

135. Triacylglycerol synthase (iso-C17:0)
   1,2-Diacyl-sn-glycerol (diisoheptadecanoyl, iso-C17:0) + Isoheptadecanoyl-ACP (iso-C17:0ACP) → Triacylglycerol (triisoheptadecanoyl, iso-C17:0) + acyl carrier protein  (cytoplasm)

136. acylphosphatase (iso-C17:0)
   H2O + Isoheptadecanoyl-phosphate (iso-C17:0) → Phosphate + Isoheptadecanoate (iso-C17:0) + 2 H+  (cytoplasm)
   Genes: SAP1_RS13885

137. 1-tetradecanoyl-sn-glycerol 3-phosphate O-acyltransferase (n-C12:0), EC 2.3.1.51
   Dodecanoyl-ACP (n-C12:0ACP) + 1-dodecanoyl-sn-glycerol 3-phosphate → 1,2-didodecanoyl-sn-glycerol 3-phosphate + acyl carrier protein  (cytoplasm)
   Genes: SAP1_RS37645 or SAP1_RS36620 or SAP1_RS34925 or SAP1_RS31390 or SAP1_RS33630

138. CDP-diacylglycerol synthetase (n-C12:0), EC 2.7.7.41
   1,2-didodecanoyl-sn-glycerol 3-phosphate + H+ + CTP → CDP-1,2-didodecanoylglycerol + Diphosphate  (cytoplasm)
   Genes: SAP1_RS13700

139. cardiolipin synthase II (n-C12:0)
   CDP-1,2-didodecanoylglycerol + Phosphatidylglycerol (didodecanoyl, n-C12:0) → cardiolipin (tetradodecanoyl, n-C12:0) + H+ + CMP  (cytoplasm)
   Genes: SAP1_RS35940

140. Phosphatidylglycerol synthase (n-C12:0), EC 2.7.8.5
   CDP-1,2-didodecanoylglycerol + Glycerol 3-phosphate → Phosphatidylglycerophosphate (didodecanoyl, n-C12:0) + H+ + CMP  (cytoplasm)
   Genes: SAP1_RS13105

141. Phosphatidylinositol synthase (n-C12:0)
   CDP-1,2-didodecanoylglycerol + myo-Inositol → H+ + phosphatidylinositol (didodecanoyl, n-C12:0) + CMP  (cytoplasm)
   Genes: SAP1_RS35175

142. Phosphatidylserine syntase (n-C12:0), EC 2.7.8.8
   CDP-1,2-didodecanoylglycerol + L-Serine → phosphatidylserine (didodecanoyl, n-C12:0) + H+ + CMP  (cytoplasm)
   Genes: SAP1_RS10135

143. Phosphatidylserine decarboxylase (n-C12:0), EC 4.1.1.65
   phosphatidylserine (didodecanoyl, n-C12:0) + H+ → phosphatidylethanolamine (didodecanoyl, n-C12:0) + CO2  (cytoplasm)
   Genes: SAP1_RS10130

144. 1-tetradec-7-enoyl-sn-glycerol 3-phosphate O-acyltransferase (n-C14:1), EC 2.3.1.51
   1-tetradec-7-enoyl-sn-glycerol 3-phosphate + cis-tetradec-7-enoyl-[acyl-carrier protein] (n-C14:1) → acyl carrier protein + 1,2-ditetradec-7-enoyl-sn-glycerol 3-phosphate  (cytoplasm)
   Genes: SAP1_RS37645 or SAP1_RS36620 or SAP1_RS34925 or SAP1_RS31390 or SAP1_RS33630

145. CDP-diacylglycerol synthetase (n-C14:1), EC 2.7.7.41
   1,2-ditetradec-7-enoyl-sn-glycerol 3-phosphate + H+ + CTP → CDP-1,2-ditetradec-7-enoylglycerol + Diphosphate  (cytoplasm)
   Genes: SAP1_RS13700

146. cardiolipin synthase II (n-C14:1)
   Phosphatidylglycerol (ditetradec-7-enoyl, n-C14:1) + CDP-1,2-ditetradec-7-enoylglycerol → H+ + CMP + cardiolipin (tetratetradec-7-enoyl, n-C14:1)  (cytoplasm)
   Genes: SAP1_RS35940

147. Phosphatidylglycerol synthase (n-C14:1)
   CDP-1,2-ditetradec-7-enoylglycerol + Glycerol 3-phosphate → CMP + Phosphatidylglycerophosphate (ditetradec-7-enoyl, n-C14:1) + H+  (cytoplasm)
   Genes: SAP1_RS13105

148. Phosphatidylinositol synthase (n-C14:1)
   CDP-1,2-ditetradec-7-enoylglycerol + myo-Inositol → phosphatidylinositol (ditetradec-7-enoyl, n-C14:1) + H+ + CMP  (cytoplasm)
   Genes: SAP1_RS35175

149. Phosphatidylserine syntase (n-C14:1)
   CDP-1,2-ditetradec-7-enoylglycerol + L-Serine → phosphatidylserine (ditetradec-7-enoyl, n-C14:1) + H+ + CMP  (cytoplasm)
   Genes: SAP1_RS10135

150. Phosphatidylserine decarboxylase (n-C14:1)
   phosphatidylserine (ditetradec-7-enoyl, n-C14:1) + H+ → CO2 + phosphatidylethanolamine (ditetradec-7-enoyl, n-C14:1)  (cytoplasm)
   Genes: SAP1_RS10130

151. 1-heptadecanoyl-sn-glycerol 3-phosphate O-acyltransferase (n-C17:0)
   1-heptadecanoyl-sn-glycerol 3-phosphate + Heptadecanoyl-ACP (n-C17:0ACP) → acyl carrier protein + 1,2-diheptadecanoyl-sn-glycerol 3-phosphate  (cytoplasm)
   Genes: SAP1_RS37645 or SAP1_RS36620 or SAP1_RS34925 or SAP1_RS31390 or SAP1_RS33630

152. CDP-diacylglycerol synthetase (n-C17:0)
   1,2-diheptadecanoyl-sn-glycerol 3-phosphate + H+ + CTP → Diphosphate + CDP-1,2-diheptadecanoylglycerol  (cytoplasm)
   Genes: SAP1_RS13700

153. cardiolipin synthase II (n-C17:0)
   CDP-1,2-diheptadecanoylglycerol + Phosphatidylglycerol (diheptadecanoyl, n-C17:0) → cardiolipin (tetraheptadecanoyl, n-C17:0) + H+ + CMP  (cytoplasm)
   Genes: SAP1_RS35940

154. Phosphatidylglycerol synthase (n-C17:0)
   Glycerol 3-phosphate + CDP-1,2-diheptadecanoylglycerol → Phosphatidylglycerophosphate (diheptadecanoyl, n-C17:0) + H+ + CMP  (cytoplasm)
   Genes: SAP1_RS13105

155. Phosphatidylinositol synthase (n-C17:0)
   CDP-1,2-diheptadecanoylglycerol + myo-Inositol → phosphatidylinositol (diheptadecanoyl, n-C17:0) + H+ + CMP  (cytoplasm)
   Genes: SAP1_RS35175

156. Phosphatidylserine syntase (n-C17:0)
   CDP-1,2-diheptadecanoylglycerol + L-Serine → H+ + phosphatidylserine (diheptadecanoyl, n-C17:0) + CMP  (cytoplasm)
   Genes: SAP1_RS10135

157. Phosphatidylserine decarboxylase (n-C17:0)
   H+ + phosphatidylserine (diheptadecanoyl, n-C17:0) → CO2 + phosphatidylethanolamine (diheptadecanoyl, n-C17:0)  (cytoplasm)
   Genes: SAP1_RS10130

158. 1-octadecanoyl-sn-glycerol 3-phosphate O-acyltransferase (n-C18:0), EC 2.3.1.51
   1-octadecanoyl-sn-glycerol 3-phosphate + Octadecanoyl-ACP (n-C18:0ACP) → acyl carrier protein + 1,2-dioctadecanoyl-sn-glycerol 3-phosphate  (cytoplasm)
   Genes: SAP1_RS37645 or SAP1_RS36620 or SAP1_RS34925 or SAP1_RS31390 or SAP1_RS33630

159. CDP-diacylglycerol synthetase (n-C18:0), EC 2.7.7.41
   1,2-dioctadecanoyl-sn-glycerol 3-phosphate + H+ + CTP → Diphosphate + CDP-1,2-dioctadecanoylglycerol  (cytoplasm)
   Genes: SAP1_RS13700

160. cardiolipin synthase II (n-C18:0)
   Phosphatidylglycerol (dioctadecanoyl, n-C18:0) + CDP-1,2-dioctadecanoylglycerol → cardiolipin (tetraoctadecanoyl, n-C18:0) + H+ + CMP  (cytoplasm)
   Genes: SAP1_RS35940

161. Phosphatidylglycerol synthase (n-C18:0), EC 2.7.8.5
   CDP-1,2-dioctadecanoylglycerol + Glycerol 3-phosphate → Phosphatidylglycerophosphate (dioctadecanoyl, n-C18:0) + H+ + CMP  (cytoplasm)
   Genes: SAP1_RS13105

162. Phosphatidylinositol synthase (n-C18:0)
   CDP-1,2-dioctadecanoylglycerol + myo-Inositol → phosphatidylinositol (dioctadecanoyl, n-C18:0) + H+ + CMP  (cytoplasm)
   Genes: SAP1_RS35175

163. Phosphatidylserine syntase (n-C18:0), EC 2.7.8.8
   L-Serine + CDP-1,2-dioctadecanoylglycerol → phosphatidylserine (dioctadecanoyl, n-C18:0) + CMP + H+  (cytoplasm)
   Genes: SAP1_RS10135

164. Phosphatidylserine decarboxylase (n-C18:0), EC 4.1.1.65
   phosphatidylserine (dioctadecanoyl, n-C18:0) + H+ → CO2 + phosphatidylethanolamine (dioctadecanoyl, n-C18:0)  (cytoplasm)
   Genes: SAP1_RS10130

165. 1-octadec-7-enoyl-sn-glycerol 3-phosphate O-acyltransferase (n-C18:1), EC 2.3.1.51
   1-octadec-11-enoyl-sn-glycerol 3-phosphate + cis-octadec-11-enoyl-[acyl-carrier protein] (n-C18:1) → 1,2-dioctadec-11-enoyl-sn-glycerol 3-phosphate + acyl carrier protein  (cytoplasm)
   Genes: SAP1_RS37645 or SAP1_RS36620 or SAP1_RS34925 or SAP1_RS31390 or SAP1_RS33630

166. CDP-diacylglycerol synthetase (n-C18:1), EC 2.7.7.41
   CTP + H+ + 1,2-dioctadec-11-enoyl-sn-glycerol 3-phosphate → Diphosphate + CDP-1,2-dioctadec-11-enoylglycerol  (cytoplasm)
   Genes: SAP1_RS13700

167. cardiolipin synthase II (n-C18:1)
   CDP-1,2-dioctadec-11-enoylglycerol + Phosphatidylglycerol (dioctadec-11-enoyl, n-C18:1) → cardiolipin (tetraoctadec-11-enoyl, n-C18:1) + H+ + CMP  (cytoplasm)
   Genes: SAP1_RS35940

168. Phosphatidylglycerol synthase (n-C18:1), EC 2.7.8.5
   Glycerol 3-phosphate + CDP-1,2-dioctadec-11-enoylglycerol → H+ + CMP + Phosphatidylglycerophosphate (dioctadec-11-enoyl, n-C18:1)  (cytoplasm)
   Genes: SAP1_RS13105

169. Phosphatidylinositol synthase (n-C18:1)
   CDP-1,2-dioctadec-11-enoylglycerol + myo-Inositol → phosphatidylinositol (dioctadec-11-enoyl, n-C18:1) + CMP + H+  (cytoplasm)
   Genes: SAP1_RS35175

170. Phosphatidylserine syntase (n-C18:1), EC 2.7.8.8
   L-Serine + CDP-1,2-dioctadec-11-enoylglycerol → phosphatidylserine (dioctadec-11-enoyl, n-C18:1) + H+ + CMP  (cytoplasm)
   Genes: SAP1_RS10135

171. Phosphatidylserine decarboxylase (n-C18:1), EC 4.1.1.65
   H+ + phosphatidylserine (dioctadec-11-enoyl, n-C18:1) → CO2 + phosphatidylethanolamine (dioctadec-11-enoyl, n-C18:1)  (cytoplasm)
   Genes: SAP1_RS10130

172. 1-octadecanoyl-sn-glycerol 3-phosphate O-acyltransferase (iso-C18:0)
   Isooctadecanoyl-ACP (iso-C18:0ACP) + 1-isooctadecanoyl-sn-glycerol 3-phosphate → 1,2-diisooctadecanoyl-sn-glycerol 3-phosphate + acyl carrier protein  (cytoplasm)
   Genes: SAP1_RS37645 or SAP1_RS36620 or SAP1_RS34925 or SAP1_RS31390 or SAP1_RS33630

173. CDP-diacylglycerol synthetase (iso-C18:0)
   H+ + CTP + 1,2-diisooctadecanoyl-sn-glycerol 3-phosphate → CDP-1,2-diisooctadecanoylglycerol + Diphosphate  (cytoplasm)
   Genes: SAP1_RS13700

174. cardiolipin synthase II (iso-C18:0)
   Phosphatidylglycerol (diisooctadecanoyl, iso-C18:0) + CDP-1,2-diisooctadecanoylglycerol → cardiolipin (isotetraoctadecanoyl, iso-C18:0) + H+ + CMP  (cytoplasm)
   Genes: SAP1_RS35940

175. Phosphatidylglycerol synthase (iso-C18:0)
   Glycerol 3-phosphate + CDP-1,2-diisooctadecanoylglycerol → Phosphatidylglycerophosphate (diisooctadecanoyl, iso-C18:0) + H+ + CMP  (cytoplasm)
   Genes: SAP1_RS13105

176. Phosphatidylinositol synthase (iso-C18:0)
   myo-Inositol + CDP-1,2-diisooctadecanoylglycerol → H+ + phosphatidylinositol (diisooctadecanoyl, iso-C18:0) + CMP  (cytoplasm)
   Genes: SAP1_RS35175

177. Phosphatidylserine syntase (iso-C18:0)
   L-Serine + CDP-1,2-diisooctadecanoylglycerol → phosphatidylserine (diisooctadecanoyl, iso-C18:0) + H+ + CMP  (cytoplasm)
   Genes: SAP1_RS10135

178. Phosphatidylserine decarboxylase (iso-C18:0)
   H+ + phosphatidylserine (diisooctadecanoyl, iso-C18:0) → CO2 + phosphatidylethanolamine (diisooctadecanoyl, iso-C18:0)  (cytoplasm)
   Genes: SAP1_RS10130

179. acylphosphatase (C12:0)
   Dodecanoly-phosphate (n-C12:0) + H2O → 2 H+ + Phosphate + Dodecanoate (n-C12:0)  (cytoplasm)
   Genes: SAP1_RS13885

180. acylphosphatase (C14:1)
   Tetradecanoyl-phosphate (n-C14:1) + H2O → 2 H+ + tetradecenoate (n-C14:1) + Phosphate  (cytoplasm)
   Genes: SAP1_RS13885

181. acylphosphatase (C17:0)
   heptadecanoyl-phosphate (n-C17:0) + H2O → 2 H+ + heptadecanoate (n-C17:0) + Phosphate  (cytoplasm)
   Genes: SAP1_RS13885

182. acylphosphatase (C18:0)
   Octadecanoyl-phosphate (n-C18:0) + H2O → 2 H+ + Phosphate + octadecanoate (n-C18:0)  (cytoplasm)
   Genes: SAP1_RS13885

183. acylphosphatase (C18:1)
   Octadecanoyl-phosphate (n-C18:1) + H2O → Phosphate + 2 H+ + octadecenoate (n-C18:1)  (cytoplasm)
   Genes: SAP1_RS13885

184. acylphosphatase (iso-C18:0)
   Isooctadecanoyl-phosphate (n-C18:0) + H2O → Isooctadecanoate (n-C18:0) + 2 H+ + Phosphate  (cytoplasm)
   Genes: SAP1_RS13885

185. Glycerophosphodiester phosphodiesterase (Glycerophosphocholine), EC 3.1.4.2, 3.1.4.46
   sn-Glycero-3-phosphocholine + H2O → Choline + H+ + Glycerol 3-phosphate  (cytoplasm)
   Genes: SAP1_RS07955 or SAP1_RS21920

186. Glycerophosphodiester phosphodiesterase (Glycerophosphocholine)
   H2O + sn-Glycero-3-phosphocholine → H+ + Glycerol 3-phosphate + Choline  (extracellular)
   Genes: SAP1_RS34930 or SAP1_RS32355

187. Glycerophosphodiester phosphodiesterase (Glycerophosphoethanolamine), EC 3.1.4.2, 3.1.4.46
   sn-Glycero-3-phosphoethanolamine + H2O → Glycerol 3-phosphate + H+ + Ethanolamine  (cytoplasm)
   Genes: SAP1_RS07955 or SAP1_RS21920

188. Glycerophosphodiester phosphodiesterase (Glycerophosphoethanolamine)
   sn-Glycero-3-phosphoethanolamine + H2O → H+ + Glycerol 3-phosphate + Ethanolamine  (extracellular)
   Genes: SAP1_RS34930 or SAP1_RS32355

189. Glycerophosphodiester phosphodiesterase (Glycerophosphoserine), EC 3.1.4.46
   Glycerophosphoserine + H2O → H+ + L-Serine + Glycerol 3-phosphate  (cytoplasm)
   Genes: SAP1_RS07955 or SAP1_RS21920

190. Glycerophosphodiester phosphodiesterase (Glycerophosphoserine)
   Glycerophosphoserine + H2O → L-Serine + H+ + Glycerol 3-phosphate  (extracellular)
   Genes: SAP1_RS34930 or SAP1_RS32355

191. Glycerophosphodiester phosphodiesterase (Glycerophosphoglycerol), EC 3.1.4.46
   H2O + Glycerophosphoglycerol → Glycerol + H+ + Glycerol 3-phosphate  (cytoplasm)
   Genes: SAP1_RS07955 or SAP1_RS21920

192. Glycerophosphodiester phosphodiesterase (Glycerophosphoglycerol)
   Glycerophosphoglycerol + H2O → Glycerol + H+ + Glycerol 3-phosphate  (extracellular)
   Genes: SAP1_RS34930 or SAP1_RS32355

193. Glycerophosphodiester phosphodiesterase (Glycerophosphoinositol), EC 3.1.4.44
   sn-Glycero-3-phospho-1-inositol + H2O → Glycerol 3-phosphate + H+ + myo-Inositol  (cytoplasm)
   Genes: SAP1_RS07955 or SAP1_RS21920

194. Glycerophosphodiester phosphodiesterase (Glycerophosphoinositol)
   H2O + sn-Glycero-3-phospho-1-inositol → H+ + Glycerol 3-phosphate + myo-Inositol  (extracellular)
   Genes: SAP1_RS34930 or SAP1_RS32355